EMBL GEMs Lactobacillus versmoldensis DSM 14857 KCTC 3814: Starch and sucrose metabolism
Organism: Lactobacillus versmoldensis DSM 14857 KCTC 3814
4 reactions and 4 genes.
The model file names no subsystems; reactions are grouped by the subsystem or pathway that their identifiers have in BiGG, VMH, KEGG or MetaCyc, so a group may be only a fragment of its pathway.

1. Beta-glucosidase (BGLA), EC 3.2.1.74
   H2O + Cellobiose => 2 D-Glucose  (cytosol)
   Genes: WP_010624122.1

2. Beta-glucoside kinase (BGLK)
   ATP + H2O + Cellobiose => ADP + D-Glucose 6-phosphate + D-Glucose + H+  (cytosol)
   Genes: WP_010624461.1

3. Alpha glucosidase (MALT), EC 3.2.1.20
   H2O + Maltose => 2 D-Glucose  (cytosol)
   Genes: WP_010625328.1

4. Maltose phosphorylase (MPL), EC 2.4.1.8
   Maltose + Phosphate => D-Glucose + Beta D Glucose 1 phosphate  (cytosol)
   Genes: WP_010623592.1